Caenorhabditis_elegans_metabolic_network_model_iCEL1273 (LewisLabUCSD/celegans_reconciliation): Propanoate metabolism
Organism: Caenorhabditis elegans
11 reactions and 13 genes.

1. 2-Hydroxybutyrate:NAD+ oxidoreductase (RC01000)
   2-Hydroxybutyrate + Nicotinamide adenine dinucleotide ⇌ 2-Oxobutanoate + H+ + Nicotinamide adenine dinucleotide - reduced  (cytosol)
   Genes: ldh-1

2. Methylmalonate semialdehyde dehydrogenase (CoA-acylating) (RM03381)
   2-Methyl-3-oxopropanoate + Coenzyme A + Nicotinamide adenine dinucleotide ⇌ H+ + (R)-Methylmalonyl-CoA + Nicotinamide adenine dinucleotide - reduced  (mitochondria)
   Genes: alh-8

3. malonyl-CoA carboxy-lyase (acetyl-CoA-forming) (RC00233)
   H+ + Malonyl-CoA → Acetyl-CoA + CO2  (cytosol)
   Genes: mlcd-1

4. branched-chain 2-oxo acid dehydrogenase (RMC0133)
   2-Oxobutanoate + Coenzyme A + Nicotinamide adenine dinucleotide → CO2 + Nicotinamide adenine dinucleotide - reduced + Propanoyl-CoA  (mitochondria)
   Genes: ((bckd-1A [Y39E4A.3] or Y43F4A.4) and bckd-1B [tag-173]) and dld-1 and dbt-1 [ZK669.4]

5. Propanoyl-CoA:(acceptor) 2,3-oxidoreductase (RM04432)
   Electron transfer flavoprotein oxidized + Propanoyl-CoA ⇌ Electron transfer flavoprotein reduced + Propenoyl-CoA  (mitochondria)
   Genes: acdh-1 or acdh-2

6. Acyl-CoA hydrolase (RM00383)
   Propanoyl-CoA + H2O → Propionate (n-C3:0) + Coenzyme A + H+  (mitochondria)
   Genes: unknown gene

7. Propionyl-CoA:carnitine O-propionyltransferase II (RMC0154)
   Coenzyme A + Propionyl-carnitine → L-Carnitine + Propanoyl-CoA  (mitochondria)
   Genes: cpt-2

8. methylmalonyl-CoA carboxy-lyase (RM05373)
   H+ + (S)-Methylmalonyl-CoA → CO2 + Propanoyl-CoA  (mitochondria)
   Genes: mlcd-1

9. Propionyladenylate:CoA propionyltransferase; ATP:propanoate adenylyltransferase (RCC0022)
   ATP + Coenzyme A + Propionate (n-C3:0) → AMP + Propanoyl-CoA + Diphosphate  (cytosol)
   Genes: acs-19

10. Propionyl-CoA:carnitine O-propionyltransferase II (RCC0153)
   L-Carnitine + Propanoyl-CoA → Coenzyme A + Propionyl-carnitine  (cytosol)
   Genes: B0395.3

11. Acyl-CoA hydrolase (RC00383)
   Propanoyl-CoA + H2O → Propionate (n-C3:0) + Coenzyme A + H+  (cytosol)
   Genes: unknown gene